One subsystem of 2676753.3 (emmamglass/bacterialvaginosis_interactions), a genome-scale metabolic model of Bifidobacteriaceae bacterium NR043: 4 reactions and 4 genes.
The model file names no subsystems; reactions are grouped by the subsystem or pathway that their identifiers have in BiGG, VMH, KEGG or MetaCyc, so a group may be only a fragment of its pathway.
Identifiers like hde:HDEF_2129 are KEGG genes, often of other species, which seem to stand in for this genome's matching genes.

reaction | equation | compartment | EC | gene rule | PMID
Glyoxalase Ii | H2O + (R)-S-Lactoylglutathione <=> GSH + H+ + D-Lactate | cytosol | 3.1.2.6 | hde:HDEF_2129 | -
NTP:pyruvate O2-phosphotransferase | NTP + Pyruvate <=> NDP + Phosphoenolpyruvate + H+ | cytosol | 2.7.1.40 | gva:HMPREF0424_0607 | -
Phosphoenolpyruvate Carboxylase | Phosphoenolpyruvate + H2O + CO2 <=> Phosphate + Oxaloacetate + H+ | cytosol | 4.1.1.31 | gva:HMPREF0424_0018 | -
Pyruvate Formate Lyase | CoA + Pyruvate <=> Acetyl-CoA + Formate | cytosol | 2.3.1.54 | gvg:HMPREF0421_20633 | -

Genes: hde:HDEF_2129, gva:HMPREF0424_0018, gva:HMPREF0424_0607, gvg:HMPREF0421_20633

Subsystem: Pyruvate metabolism